Biotin metabolism in Acinetobacter baumannii AB405E4
Subsystem of AGORA2 Acinetobacter baumannii AB405E4, a genome-scale metabolic model of Acinetobacter baumannii AB405E4, version 2.01. It holds 15 reactions and 6 genes.

reaction | equation | compartment | EC | gene rule | PMID
8-amino-7-oxononanoate synthase | L-alanine + H+ + Pimeloyl-CoA <-> 8-Amino-7-oxononanoate + CO2 + CoA | cytosol | 2.3.1.47 | - | -
adenosylmethionine-8-amino-7-oxononanoate transaminase | 8-Amino-7-oxononanoate + S-Adenosyl-L-methionine <-> S-Adenosyl-4-methylthio-2-oxobutanoate + 7,8-Diaminononanoate | cytosol | 2.6.1.62 | 1222033.3.2825.peg | -
dethiobiotin synthase | ATP + CO2 + 7,8-Diaminononanoate -> ADP + Dethiobiotin + 3 H+ + phosphate | cytosol | 6.3.3.3 | 1222033.3.2822.peg | -
Biotin synthase | S-Adenosyl-L-methionine + Dethiobiotin + Sulfur -> Biotin + 5-Deoxyadenosine + H+ + L-methionine | cytosol | 2.8.1.6 | 1222033.3.3202.peg | -
biotin-carboxyl-carrier-protein:carbon-dioxide ligase (ADP-forming) | Holocarboxylase (biotin covalent bound to Lys residue of apoC) + ATP + Bicarbonate -> ADP + Carboxybiotin-carboxyl-carrier protein + H+ + phosphate | cytosol | - | B822_RS0107165 and unknown gene and B822_RS0107170 and unknown gene | -
Malonyl-CoA methyltransferase BioC | S-Adenosyl-L-methionine + Malonyl-CoA -> S-Adenosyl-L-homocysteine + Malonyl-CoA methyl ester | cytosol | 2.1.1.197 | - | -
Malonyl-CoA condensation catalyzed by FabH | H+ + Malonyl-[acyl-carrier protein] + Malonyl-CoA methyl ester -> 3-ketoglutaryl-ACP methyl ester + CO2 + CoA | cytosol | - | - | -
3-ketoacyl-ACP-reductase (FabG) | 3-ketoglutaryl-ACP methyl ester + H+ + NADPH -> 3-hydroxyglutaryl-ACP methyl ester + NADP+ | cytosol | - | - | -
3-hydroxyacyl-ACP-dehydratase (FabZ) | 3-hydroxyglutaryl-ACP methyl ester -> Enoylglutaryl-ACP methyl ester + H2O | cytosol | - | - | -
Enoyl-ACP-reductase (FabI) | Enoylglutaryl-ACP methyl ester + H+ + NADPH -> Glutaryl-ACP methyl ester + NADP+ | cytosol | - | - | -
Glutaryl-ACP condensation catalyzed by FabB or FabF | Glutaryl-ACP methyl ester + H+ + Malonyl-[acyl-carrier protein] -> 3-ketopimeloyl-ACP methyl ester + acyl carrier protein + CO2 | cytosol | - | - | -
3-ketoacyl-ACP-reductase (FabG) | 3-ketopimeloyl-ACP methyl ester + H+ + NADPH -> 3-hydroxypimeloyl-ACP methyl ester + NADP+ | cytosol | - | - | -
3-hydroxyacyl-ACP-dehydratase (FabZ) | 3-hydroxypimeloyl-ACP methyl ester -> Enoylpimeloyl-ACP methyl ester + H2O | cytosol | - | - | -
Enoyl-ACP-reductase (FabI) | Enoylpimeloyl-ACP methyl ester + H+ + NADPH -> NADP+ + Pimeloyl-ACP methyl ester | cytosol | - | - | -
Cleavage of ester from pimeloyl-ACP methyl ester (BioH) | H2O + Pimeloyl-ACP methyl ester -> H+ + methanol + Pimeloyl-ACP | cytosol | 3.1.1.85 | 1222033.3.2826_6.peg | -

Genes: 1222033.3.2825.peg, B822_RS0107165, B822_RS0107170, 1222033.3.3202.peg, 1222033.3.2822.peg, 1222033.3.2826_6.peg